Starch and sucrose metabolism in Kluyveromyces marxianus
Subsystem of The Consensus Genome-Scale Metabolic Model of Kluyveromyces marxianus (LabFisUFV/KmarxianusEthanol), a genome-scale metabolic model of Kluyveromyces marxianus. It holds 11 reactions and 13 genes.

- H2O + starch <=> alpha-D-glucose + amylose in the cytoplasm. Dextrin 6-alpha-D-glucanohydrolase (EC 3.2.1.33), encoded by GDB1.
- cellobiose + H2O => 2 beta-D-glucose in the cytoplasm. cellobiose glucohydrolase (EC 3.2.1.21), encoded by KLMA_30011.
- cellobiose + H2O => 2 D-glucose in the cytoplasm. cellobiose glucohydrolase (EC 3.2.1.21, 3.2.1.74), encoded by KLMA_30011.
- H2O + sucrose => alpha-D-glucose + beta-D-fructose in the extracellular. sucrose alpha-glucohydrolase (EC 3.2.1.20, 3.2.1.26, 3.2.1.48), encoded by INU1.
- alpha-D-glucose 6-phosphate + UDP-D-glucose => alpha,alpha-trehalose 6-phosphate + H+ + UDP in the cytoplasm. UDPglucose:D-glucose-6-phosphate 1-alpha-D-glucosyltransferase (EC 2.4.1.15), encoded by TPS1 or TPS2 or TSL1.
- alpha,alpha-trehalose 6-phosphate + H2O => phosphate + trehalose in the cytoplasm. Trehalose-6-phosphate phosphohydrolase (EC 3.1.3.12), encoded by TPS2.
- ATP + beta-D-fructose => ADP + beta-D-fructose 6-phosphate + H+ in the cytoplasm. ATP:D-fructose 6-phosphotransferase (EC 2.7.1.1, 2.7.1.4), encoded by HXK1.
- alpha-D-glucose 6-phosphate [mitochondrion] + UDP-D-glucose [mitochondrion] => alpha,alpha-trehalose 6-phosphate [mitochondrion] + H+ [cytoplasm] + UDP [mitochondrion]. UDPglucose:D-glucose-6-phosphate 1-alpha-D-glucosyltransferase (EC 2.4.1.15), encoded by TPS1 or TPS2 or TSL1.
- UDP-D-glucose => amylose + H+ + UDP in the cytoplasm. UDP-D-glucose[c] => amylose[c]+UDP[c], encoded by GSY2.
- UDP-D-glucose <=> (1->3)-beta-D-glucan + H+ + UDP in the cytoplasm. UDP-D-glucose[c]<=>(1->3)-beta-D-glucan[c]+UDP[c], encoded by FKS1 or FKS3 or FKS3.
- (1->3)-beta-D-glucan + H2O => alpha-D-glucose in the cytoplasm. (1->3)-beta-D-glucan[c]+H2O[c] => alpha-D-glucose[c], encoded by BGL2 or KLMA_10234 or KLMA_40105.